Path2Models BMID000000141609: Indole alkaloid biosynthesis
Organism: Rhizobium loti (strain MAFF303099)
1 reaction and 3 genes.
The model assigns no subsystems; reactions are grouped by the KEGG pathway of their KEGG reaction, so a group may be only a fragment of its pathway. Arrows are two-way because the pipeline did not curate directions.

reaction | equation | compartment | EC | gene rule | PMID
L-Tryptophan decarboxy-lyase | H(+) + L-tryptophan zwitterion ⇌ CO(2) + tryptaminium | intracellular | 4.1.1.28 | mll0712 or MetaCyc_GJ9L_576_MONOMER or MetaCyc_GJ9L_3619_MONOMER | -

Genes: mll0712, MetaCyc_GJ9L_576_MONOMER, MetaCyc_GJ9L_3619_MONOMER